bin_017 (David-Lee86/min-com-choc): tetrahydrofolate biosynthesis II
Organism: an organism or community that the file does not name
3 reactions and 3 genes.

1. 2-Amino-4-hydroxy-6-hydroxymethyl-7,8-dihydropteridine- (H2PTEROATESYNTH-RXN)
   (7,8-dihydropterin-6-yl)methyl diphosphate + 4-aminobenzoate => 7,8-dihydropteroate + diphosphate  (cytosol)
   Genes: bin_017_contig6_640212_640886_-

2. RXN2DNV-42
   7,8-dihydropteroate + FADH2 => tetrahydropteroate + FAD + H+  (cytosol)

3. RXN2DNV-43
   L-glutamate + tetrahydropteroate + ATP => 5,6,7,8-tetrahydrofolate + phosphate + ADP + H+  (cytosol)
   Genes: (bin_017_contig9_112188_113033_-) or (bin_017_contig9_113245_113508_-)